Cardiolipin Biosynthesis CL(8:0/18:0/i-18:0/21:0) (PW325543)

Organism: Mus musculus
Category: Metabolic
Propagated by homology from PW241266

Description
Cardiolipin (CL) is an important component of the inner mitochondrial membrane where it constitutes about 20% of the total lipid composition. It is essential for the optimal function of numerous enzymes that are involved in mitochondrial energy metabolism (Wikipedia). Cardiolipin biosynthesis occurs mainly in the mitochondria, but there also exists an alternative synthesis route for CDP-diacylglycerol that takes place in the endoplasmic reticulum. This second route may supplement this pathway. All membrane-localized enzymes are coloured dark green in the image. First, dihydroxyacetone phosphate (or glycerone phosphate) from glycolysis is used by the cytosolic enzyme glycerol-3-phosphate dehydrogenase [NAD(+)] to synthesize sn-glycerol 3-phosphate. Second, the mitochondrial outer membrane enzyme glycerol-3-phosphate acyltransferase esterifies an acyl-group to the sn-1 position of sn-glycerol 3-phosphate to form 1-acyl-sn-glycerol 3-phosphate (lysophosphatidic acid or LPA). Third, the enzyme 1-acyl-sn-glycerol-3-phosphate acyltransferase converts LPA into phosphatidic acid (PA or 1,2-diacyl-sn-glycerol 3-phosphate) by esterifying an acyl-group to the sn-2 position of the glycerol backbone. PA is then transferred to the inner mitochondrial membrane to continue cardiolipin synthesis. Fourth, magnesium-dependent phosphatidate cytidylyltransferase catalyzes the conversion of PA into CDP-diacylglycerol. Fifth, CDP-diacylglycerol--glycerol-3-phosphate 3-phosphatidyltransferase synthesizes phosphatidylglycerophosphate (PGP). Sixth, phosphatidylglycerophosphatase and protein-tyrosine phosphatase dephosphorylates PGP to form phosphatidylglycerol (PG). Last, cardiolipin synthase catalyzes the synthesis of cardiolipin by transferring a phosphatidyl group from a second CDP-diacylglycerol to PG. It requires a divalent metal cation cofactor.

Reactions among these elements
1. Dihydroxyacetone phosphate + NADH => Glycerol 3-phosphate + NAD; catalyst: Glycerol-3-phosphate dehydrogenase [NAD(+)], cytoplasmic (Gpd1)
2. Octanoyl-CoA + Glycerol 3-phosphate => Coenzyme A + LysoPA(8:0/0:0); catalyst: Glycerol-3-phosphate acyltransferase (Gpam)
3. LysoPA(8:0/0:0) + Stearoyl-CoA => Coenzyme A + PA(8:0/18:0); catalyst: 1-Acyl-sn-glycerol-3-phosphate acyltransferase epsilon

Proteins
Glycerol-3-phosphate dehydrogenase [NAD(+)], cytoplasmic (Gpd1, P13707); Glycerol-3-phosphate dehydrogenase [NAD(+)], cytoplasmic (Gpd1, Q5DTS5); 1-Acyl-sn-glycerol-3-phosphate acyltransferase epsilon (Agpat5, Q9D1E8); 1-acyl-sn-glycerol-3-phosphate acyltransferase epsilon (Agpat5, Q8CGN6); Phosphatidate cytidylyltransferase 2 (Cds2, Q99L43); Phosphatidate cytidylyltransferase 2 (Cds2, Q6NSU1); CDP-diacylglycerol--glycerol-3-phosphate 3-phosphatidyltransferase, mitochondrial (Pgs1, Q8BHF7); CDP-diacylglycerol--glycerol-3-phosphate 3-phosphatidyltransferase, mitochondrial (Pgs1, Q8R4R7); Phosphatidylglycerophosphatase and protein-tyrosine phosphatase 1 (Ptpmt1, Q66GT5); Phosphatidylglycerophosphatase and protein-tyrosine phosphatase 1 (Ptpmt1, Q9D622); Glycerol-3-phosphate acyltransferase; Cardiolipin synthase

Genes in the diagram
Gpam, Crls1

Metabolites
Coenzyme A; Cytidine monophosphate; Cytidine triphosphate; Dihydroxyacetone phosphate; Glycerol 3-phosphate; Hydrogen Ion; LysoPA(8:0/0:0); NAD; NADH; Octanoyl-CoA; PA(8:0/18:0); PG(16:0/16:0); Phosphate; Pyrophosphate; Stearoyl-CoA; Water